One subsystem of SRR9220620.asm1 (Gibbons-Lab/2021_microbiome_course_data), a genome-scale metabolic model of an organism or community that the file does not name: 3 reactions and 11 genes.
The model file names no subsystems; reactions are grouped by the subsystem or pathway that their identifiers have in BiGG, VMH, KEGG or MetaCyc, so a group may be only a fragment of its pathway.

reaction | equation | compartment | EC | gene rule | PMID
HYDA1 | Hydrogen [extracellular space] + 2 H+ [cytosol] + Menaquinone 6 [cytosol] → 2 H+ [extracellular space] + Menaquinol 6 [cytosol] | several | - | k141_28_34 and k141_28_35 and k141_28_37 | -
NADPHQR | H+ + Menaquinone 6 + NADPH → Menaquinol 6 + NADP+ | cytosol | - | k141_63_37 | -
NDH 1 | 3 H+ [cytosol] + Menaquinone 6 [cytosol] + NADPH [cytosol] → 2 H+ [extracellular space] + Menaquinol 6 [cytosol] + NADP+ [cytosol] | several | - | k141_108_102 and k141_108_106 and k141_108_107 and k141_108_108 and k141_108_96 and k141_108_97 and k141_108_98 | -

Genes: k141_28_34, k141_28_35, k141_28_37, k141_63_37, k141_108_102, k141_108_106, k141_108_107, k141_108_108, k141_108_96, k141_108_97, k141_108_98

Subsystem: Respiratory chain